Cardiolipin Biosynthesis CL(i-13:0/i-13:0/i-21:0/i-21:0) (SMP0057491, PW058412)

Organism: Homo sapiens
Category: Disease

Summary:
Cardiolipin (CL) is an important component of the inner mitochondrial membrane where it constitutes about 20% of the total lipid composition. It is essential for the optimal function of numerous enzymes that are involved in mitochondrial energy metabolism. (Wikipedia) Cardiolipin biosynthesis occurs mainly in the mitochondria, but there also exists an alternative synthesis route for CDP-diacylglycerol that takes place in the endoplasmic reticulum. This second route may supplement this pathway. All membrane-localized enzymes are coloured dark green in the image. First, dihydroxyacetone phosphate (or glycerone phosphate) from glycolysis is used by the cytosolic enzyme glycerol-3-phosphate dehydrogenase [NAD(+)] to synthesize sn-glycerol 3-phosphate. Second, the mitochondrial outer membrane enzyme glycerol-3-phosphate acyltransferase esterifies an acyl-group to the sn-1 position of sn-glycerol 3-phosphate to form 1-acyl-sn-glycerol 3-phosphate (lysophosphatidic acid or LPA). Third, the enzyme 1-acyl-sn-glycerol-3-phosphate acyltransferase converts LPA into phosphatidic acid (PA or 1,2-diacyl-sn-glycerol 3-phosphate) by esterifying an acyl-group to the sn-2 position of the glycerol backbone. PA is then transferred to the inner mitochondrial membrane to continue cardiolipin synthesis. Fourth, magnesium-dependent phosphatidate cytidylyltransferase catalyzes the conversion of PA into CDP-diacylglycerol. Fifth, CDP-diacylglycerol--glycerol-3-phosphate 3-phosphatidyltransferase synthesizes phosphatidylglycerophosphate (PGP). Sixth, phosphatidylglycerophosphatase and protein-tyrosine phosphatase dephosphorylates PGP to form phosphatidylglycerol (PG). Last, cardiolipin synthase catalyzes the synthesis of cardiolipin by transferring a phosphatidyl group from a second CDP-diacylglycerol to PG. It requires a divalent metal cation cofactor. Newly synthesized cardiolipins undergo remodeling, a process carried out by the enzyme tafazzin. A mutated tafazzin gene disrupts this post-synthetic remodeling and causes Barth syndrome (BTHS), an X-linked human disease (PMID: 16973164). BTHS patients seem to lack acyl specificity and consequently, many potential cardiolipin species can exist (PMID: 16226238).

Reactions:
1. NADH + Dihydroxyacetone phosphate + Hydrogen Ion => NAD + Glycerol 3-phosphate; enzyme: Glycerol-3-phosphate dehydrogenase [NAD(+)], cytoplasmic (GPD1)
2. Isotridecanoyl-CoA + Glycerol 3-phosphate => Coenzyme A + LPA(i-13:0/0:0); enzyme: Glycerol-3-phosphate acyltransferase 1, mitochondrial (GPAM)
3. LPA(i-13:0/0:0) + Isotridecanoyl-CoA => Coenzyme A + PA(i-13:0/i-13:0); enzyme: 1-acyl-sn-glycerol-3-phosphate acyltransferase epsilon (AGPAT5)
4. Cytidine triphosphate + PA(i-13:0/i-13:0) => CDP-DG(i-13:0/i-13:0) + Pyrophosphate; enzyme: Phosphatidate cytidylyltransferase 2 (CDS2); EC 2.7.7.41
5. CDP-DG(i-13:0/i-13:0) + Glycerol 3-phosphate => Cytidine monophosphate + PGP(i-13:0/i-13:0); enzyme: CDP-diacylglycerol--glycerol-3-phosphate 3-phosphatidyltransferase, mitochondrial (PGS1); EC 2.7.8.5
6. Water + PGP(i-13:0/i-13:0) => Phosphate + PG(i-13:0/i-13:0); enzyme: Phosphatidylglycerophosphatase and protein-tyrosine phosphatase 1 (PTPMT1)
7. CDP-DG(i-21:0/i-21:0) + PG(i-13:0/i-13:0) => Cytidine monophosphate + CL(i-13:0/i-13:0/i-21:0/i-21:0); enzyme: Cardiolipin synthase (CRLS1)

Linked pathways:
Glycolysis via Dihydroxyacetone phosphate

Proteins:
Phosphatidate cytidylyltransferase 2 (CDS2, O95674); Cardiolipin synthase (CRLS1, Q9UJA2); CDP-diacylglycerol--glycerol-3-phosphate 3-phosphatidyltransferase, mitochondrial (PGS1, Q32NB8); Glycerol-3-phosphate acyltransferase 1, mitochondrial (GPAM, Q9HCL2); Glycerol-3-phosphate dehydrogenase [NAD(+)], cytoplasmic (GPD1, P21695); Phosphatidylglycerophosphatase and protein-tyrosine phosphatase 1 (PTPMT1, Q8WUK0); 1-acyl-sn-glycerol-3-phosphate acyltransferase epsilon (AGPAT5, Q9NUQ2)

Metabolites:
CDP-DG(i-13:0/i-13:0); CDP-DG(i-21:0/i-21:0); CL(i-13:0/i-13:0/i-21:0/i-21:0); Coenzyme A; Cytidine monophosphate; Cytidine triphosphate; Dihydroxyacetone phosphate; Glycerol 3-phosphate; Hydrogen Ion; Isotridecanoyl-CoA; LPA(i-13:0/0:0); NAD; NADH; PA(i-13:0/i-13:0); PG(i-13:0/i-13:0); PGP(i-13:0/i-13:0); Phosphate; Pyrophosphate; Water

References:
PMID 16678169, PMID 21173190, PMID 22409430, PMID 18238778, PMID 16460752, PMID 24549054, PMID 7772607, PMID 14702039, PMID 17974005